Sulfur metabolism in Escherichia coli O104 H4 str ON2011
Subsystem of AGORA2 Escherichia coli O104 H4 str ON2011, a genome-scale metabolic model of Escherichia coli O104 H4 str ON2011, version 2.01. It holds 13 reactions and 21 genes.

- S-Alkyl-L-cysteine S-oxide ⇌ 2-aminoacrylic acid + Alkyl sulfenate in the cytosol. S-Alkyl-L-cysteine S-oxide alkyl-sulfenate-lyase, encoded by O79_RS0119110 or WP_001315867.1.
- Menaquinol 8 + Phosphoadenosine phosphosulfate → 2 H+ + Menaquinone 8 + adenosine 3,5-bismonophosphate(4-) + Sulfite in the cytosol. Adenosine phosphosulfate reductase (Menaquinol) (EC 1.8.4.8), encoded by 1136218.3.246_12.peg.
- 5 H+ + 3 NADPH + Sulfite → 3 H2O + Hydrogen sulfide + 3 NADP+ in the cytosol. sulfite reductase (NADPH2) (EC 1.8.1.2), encoded by 1136218.3.244_15.peg or 1136218.3.245_14.peg.
- 2 Reduced glutathione + thiosulfate(2-) ⇌ Oxidized glutathione + Hydrogen sulfide + Sulfite in the cytosol. Thiosulfate thiol sulfurtransferase, encoded by WP_000144575.1. MetaNetX MNXR84885.
- hydrogen cyanide + thiosulfate(2-) ⇌ H+ + Sulfite + thiocyanate in the cytosol. Thiosulfate Sulfurtransferase (EC 2.8.1.1), encoded by O79_RS0121050. MetaNetX MNXR68599.
- 2 Aryl thiol + Hydroperoxide ⇌ H2O + alcohol + Oxidized thiol-containing reductant (R-S-S-R) in the cytosol. thiol-containing-reductant:hydroperoxide oxidoreductase, encoded by WP_001068682.1.
- H2O + S-Methyl-3-phospho-1-thio-D-glycerate ⇌ H+ + S-Methyl-1-thio-D-glycerate + phosphate in the cytosol. S-Methyl-3-phospho-1-thio-D-glycerate phosphohydrolase, encoded by WP_000032688.1 or O79_RS0120845.
- phosphate + Sulfoacetaldehyde → Acetyl phosphate + H+ + Sulfite in the cytosol. Sulfoacetaldehyde acetyltransferase (EC 2.3.3.15), encoded by O79_RS0115285 or WP_001285908.1.
- ATP + GTP + H2O + sulfate → 5-adenylyl sulfate(2-) + GDP + phosphate + Diphosphate in the cytosol. Sulfate adenyltransferase (EC 2.7.7.4), encoded by (WP_000372108.1 or O79_RS0101250) and O79_RS0101255. MetaNetX MNXR69878.
- 2-Oxoglutarate + O2 + Taurine → Aminoacetaldehyde + CO2 + H+ + Sulfite + Succinate in the cytosol. Taurine dioxygenase (EC 1.14.11.17), encoded by O79_RS0115125. MetaNetX MNXR69939.
- Reduced FMN + O2 + Taurine → Aminoacetaldehyde + FMN + H2O + H+ + Sulfite in the cytosol. FMN-dependent monooxygenase taurine, encoded by WP_000055996.1 or O79_RS0112155. MetaNetX MNXR82821.
- H2O + Phosphoadenosine phosphosulfate + Reduced thioredoxin → AMP + 2 H+ + phosphate + Sulfite + Oxidized thioredoxin in the cytosol. AMP,sulfite:thioredoxin-disulfide oxidoreductase(adenosine-5-phosphosulfate-forming) (EC 1.8.4.10), encoded by unknown gene and O79_RS0101195. MetaNetX MNXR81713.
- H+ + NADPH + Oxidized thioredoxin ⇌ NADP+ + Reduced thioredoxin in the cytosol. Thioredoxin reductase (EC 1.8.1.9), encoded by WP_000537418.1 or O79_RS0112395. MetaNetX MNXR84310.

Genes: O79_RS0119110, WP_001315867.1, 1136218.3.246_12.peg, WP_001068682.1, WP_000032688.1, O79_RS0120845, O79_RS0101195, O79_RS0115285, WP_001285908.1, WP_000372108.1, O79_RS0101250, O79_RS0101255, 1136218.3.244_15.peg, 1136218.3.245_14.peg, O79_RS0115125, WP_000055996.1, O79_RS0112155, O79_RS0121050, WP_000537418.1, O79_RS0112395, WP_000144575.1